Psychrobacter_cryohalolentis_S28_bc23__testmultiplegenomes.RAST.fbamodel (TheMEMOLab/SalmonMicrobialGenomeAtlas_SMGA): Fatty acid elongation
Organism: Psychrobacter cryohalolentis
14 reactions and 15 genes.
The model file names no subsystems; reactions are grouped by the subsystem or pathway that their identifiers have in BiGG, VMH, KEGG or MetaCyc, so a group may be only a fragment of its pathway.

1. (S)-3-Hydroxyhexadecanoyl-CoA hydro-lyase (rxn03240_c0), EC 4.2.1.17, 4.2.1.74
   (S)-3-Hydroxyhexadecanoyl-CoA <=> H2O + (2E)-Hexadecenoyl-CoA  (cytosol_0)
   Genes: (Psychrobacter_cryohalolentis_S28_bc23__testmultiplegenomes.RAST.CDS.1136 or Psychrobacter_cryohalolentis_S28_bc23__testmultiplegenomes.RAST.CDS.819 or Psychrobacter_cryohalolentis_S28_bc23__testmultiplegenomes.RAST.CDS.8 or Psychrobacter_cryohalolentis_S28_bc23__testmultiplegenomes.RAST.CDS.2405 or Psychrobacter_cryohalolentis_S28_bc23__testmultiplegenomes.RAST.CDS.418 or Psychrobacter_cryohalolentis_S28_bc23__testmultiplegenomes.RAST.CDS.1356) or Psychrobacter_cryohalolentis_S28_bc23__testmultiplegenomes.RAST.CDS.1640

2. (S)-Hydroxyhexanoyl-CoA:NAD+ oxidoreductase (rxn03249_c0), EC 1.1.1.211, 1.1.1.35
   NAD + (S)-Hydroxyhexanoyl-CoA <=> NADH + H+ + 3-Oxohexanoyl-CoA  (cytosol_0)
   Genes: Psychrobacter_cryohalolentis_S28_bc23__testmultiplegenomes.RAST.CDS.1356 or Psychrobacter_cryohalolentis_S28_bc23__testmultiplegenomes.RAST.CDS.2405 or Psychrobacter_cryohalolentis_S28_bc23__testmultiplegenomes.RAST.CDS.1677

3. butanoyl CoA acetyl CoA C butanoyltransferase (rxn00874_c0), EC 2.3.1.16, 2.3.1.9
   Acetyl-CoA + Butyryl-CoA <=> CoA + 3-Oxohexanoyl-CoA  (cytosol_0)
   Genes: (Psychrobacter_cryohalolentis_S28_bc23__testmultiplegenomes.RAST.CDS.1676 or Psychrobacter_cryohalolentis_S28_bc23__testmultiplegenomes.RAST.CDS.1183 or Psychrobacter_cryohalolentis_S28_bc23__testmultiplegenomes.RAST.CDS.302 or Psychrobacter_cryohalolentis_S28_bc23__testmultiplegenomes.RAST.CDS.2404) or (Psychrobacter_cryohalolentis_S28_bc23__testmultiplegenomes.RAST.CDS.1384 or Psychrobacter_cryohalolentis_S28_bc23__testmultiplegenomes.RAST.CDS.302 or Psychrobacter_cryohalolentis_S28_bc23__testmultiplegenomes.RAST.CDS.1676 or Psychrobacter_cryohalolentis_S28_bc23__testmultiplegenomes.RAST.CDS.1039)

4. (S)-Hydroxyhexanoyl-CoA hydro-lyase (rxn03250_c0), EC 4.2.1.-, 4.2.1.17, 4.2.1.74
   (S)-Hydroxyhexanoyl-CoA <=> H2O + (2E)-Hexenoyl-CoA  (cytosol_0)
   Genes: Psychrobacter_cryohalolentis_S28_bc23__testmultiplegenomes.RAST.CDS.1640 or (Psychrobacter_cryohalolentis_S28_bc23__testmultiplegenomes.RAST.CDS.2405 or Psychrobacter_cryohalolentis_S28_bc23__testmultiplegenomes.RAST.CDS.8 or Psychrobacter_cryohalolentis_S28_bc23__testmultiplegenomes.RAST.CDS.819 or Psychrobacter_cryohalolentis_S28_bc23__testmultiplegenomes.RAST.CDS.1356 or Psychrobacter_cryohalolentis_S28_bc23__testmultiplegenomes.RAST.CDS.418 or Psychrobacter_cryohalolentis_S28_bc23__testmultiplegenomes.RAST.CDS.1136)

5. Hexanoyl-CoA:acetyl-CoA C-acyltransferase (rxn03248_c0), EC 2.3.1.16
   Acetyl-CoA + Hexanoyl-CoA <=> CoA + 3-Oxooctanoyl-CoA  (cytosol_0)
   Genes: Psychrobacter_cryohalolentis_S28_bc23__testmultiplegenomes.RAST.CDS.1676 or Psychrobacter_cryohalolentis_S28_bc23__testmultiplegenomes.RAST.CDS.2404 or Psychrobacter_cryohalolentis_S28_bc23__testmultiplegenomes.RAST.CDS.1183 or Psychrobacter_cryohalolentis_S28_bc23__testmultiplegenomes.RAST.CDS.302

6. (S)-Hydroxydecanoyl-CoA hydro-lyase (rxn03245_c0), EC 4.2.1.17, 4.2.1.74
   (S)-Hydroxydecanoyl-CoA <=> H2O + (2E)-Decenoyl-CoA  (cytosol_0)
   Genes: (Psychrobacter_cryohalolentis_S28_bc23__testmultiplegenomes.RAST.CDS.1136 or Psychrobacter_cryohalolentis_S28_bc23__testmultiplegenomes.RAST.CDS.2405 or Psychrobacter_cryohalolentis_S28_bc23__testmultiplegenomes.RAST.CDS.8 or Psychrobacter_cryohalolentis_S28_bc23__testmultiplegenomes.RAST.CDS.819 or Psychrobacter_cryohalolentis_S28_bc23__testmultiplegenomes.RAST.CDS.1356 or Psychrobacter_cryohalolentis_S28_bc23__testmultiplegenomes.RAST.CDS.418) or Psychrobacter_cryohalolentis_S28_bc23__testmultiplegenomes.RAST.CDS.1640

7. (S)-3-Hydroxydodecanoyl-CoA hydro-lyase (rxn02911_c0), EC 4.2.1.17, 4.2.1.74
   (S)-3-Hydroxydodecanoyl-CoA <=> H2O + (2E)-Dodecenoyl-CoA  (cytosol_0)
   Genes: (Psychrobacter_cryohalolentis_S28_bc23__testmultiplegenomes.RAST.CDS.418 or Psychrobacter_cryohalolentis_S28_bc23__testmultiplegenomes.RAST.CDS.1356 or Psychrobacter_cryohalolentis_S28_bc23__testmultiplegenomes.RAST.CDS.819 or Psychrobacter_cryohalolentis_S28_bc23__testmultiplegenomes.RAST.CDS.8 or Psychrobacter_cryohalolentis_S28_bc23__testmultiplegenomes.RAST.CDS.2405 or Psychrobacter_cryohalolentis_S28_bc23__testmultiplegenomes.RAST.CDS.1136) or Psychrobacter_cryohalolentis_S28_bc23__testmultiplegenomes.RAST.CDS.1640

8. Octanoyl-CoA:acetyl-CoA C-acyltransferase (rxn02680_c0), EC 2.3.1.16
   Acetyl-CoA + Octanoyl-CoA <=> CoA + 3-Oxodecanoyl-CoA  (cytosol_0)
   Genes: (Psychrobacter_cryohalolentis_S28_bc23__testmultiplegenomes.RAST.CDS.1676 or Psychrobacter_cryohalolentis_S28_bc23__testmultiplegenomes.RAST.CDS.1183 or Psychrobacter_cryohalolentis_S28_bc23__testmultiplegenomes.RAST.CDS.302 or Psychrobacter_cryohalolentis_S28_bc23__testmultiplegenomes.RAST.CDS.2404) or (Psychrobacter_cryohalolentis_S28_bc23__testmultiplegenomes.RAST.CDS.302 or Psychrobacter_cryohalolentis_S28_bc23__testmultiplegenomes.RAST.CDS.1183 or Psychrobacter_cryohalolentis_S28_bc23__testmultiplegenomes.RAST.CDS.2404 or Psychrobacter_cryohalolentis_S28_bc23__testmultiplegenomes.RAST.CDS.1676)

9. myristoyl-CoA:acetylCoA C-myristoyltransferase (rxn02804_c0), EC 2.3.1.155, 2.3.1.16
   Acetyl-CoA + Myristoyl-CoA <=> CoA + 3-Oxopalmitoyl-CoA  (cytosol_0)
   Genes: Psychrobacter_cryohalolentis_S28_bc23__testmultiplegenomes.RAST.CDS.1183 or Psychrobacter_cryohalolentis_S28_bc23__testmultiplegenomes.RAST.CDS.302 or Psychrobacter_cryohalolentis_S28_bc23__testmultiplegenomes.RAST.CDS.2404 or Psychrobacter_cryohalolentis_S28_bc23__testmultiplegenomes.RAST.CDS.1676

10. (S)-Hydroxyoctanoyl-CoA hydro-lyase (rxn03247_c0), EC 4.2.1.17, 4.2.1.74
   (S)-Hydroxyoctanoyl-CoA <=> H2O + (2E)-Octenoyl-CoA  (cytosol_0)
   Genes: (Psychrobacter_cryohalolentis_S28_bc23__testmultiplegenomes.RAST.CDS.1356 or Psychrobacter_cryohalolentis_S28_bc23__testmultiplegenomes.RAST.CDS.418 or Psychrobacter_cryohalolentis_S28_bc23__testmultiplegenomes.RAST.CDS.2405 or Psychrobacter_cryohalolentis_S28_bc23__testmultiplegenomes.RAST.CDS.8 or Psychrobacter_cryohalolentis_S28_bc23__testmultiplegenomes.RAST.CDS.819 or Psychrobacter_cryohalolentis_S28_bc23__testmultiplegenomes.RAST.CDS.1136) or Psychrobacter_cryohalolentis_S28_bc23__testmultiplegenomes.RAST.CDS.1640

11. Decanoyl-CoA:acetyl-CoA C-acyltransferase (rxn03243_c0), EC 2.3.1.16
   Acetyl-CoA + Decanoyl-CoA <=> CoA + 3-Oxododecanoyl-CoA  (cytosol_0)
   Genes: (Psychrobacter_cryohalolentis_S28_bc23__testmultiplegenomes.RAST.CDS.2404 or Psychrobacter_cryohalolentis_S28_bc23__testmultiplegenomes.RAST.CDS.1183 or Psychrobacter_cryohalolentis_S28_bc23__testmultiplegenomes.RAST.CDS.302 or Psychrobacter_cryohalolentis_S28_bc23__testmultiplegenomes.RAST.CDS.1676) or (Psychrobacter_cryohalolentis_S28_bc23__testmultiplegenomes.RAST.CDS.1183 or Psychrobacter_cryohalolentis_S28_bc23__testmultiplegenomes.RAST.CDS.302 or Psychrobacter_cryohalolentis_S28_bc23__testmultiplegenomes.RAST.CDS.2404 or Psychrobacter_cryohalolentis_S28_bc23__testmultiplegenomes.RAST.CDS.1676)

12. Palmitoyl-CoA hydrolase (rxn00943_c0), EC 3.1.2.2, 3.1.2.22
   H2O + Palmitoyl-CoA => CoA + H+ + Palmitate  (cytosol_0)
   Genes: Psychrobacter_cryohalolentis_S28_bc23__testmultiplegenomes.RAST.CDS.2468

13. (S)-3-Hydroxytetradecanoyl-CoA hydro-lyase (rxn03241_c0), EC 4.2.1.17, 4.2.1.74
   (S)-3-Hydroxytetradecanoyl-CoA <=> H2O + (2E)-Tetradecenoyl-CoA  (cytosol_0)
   Genes: (Psychrobacter_cryohalolentis_S28_bc23__testmultiplegenomes.RAST.CDS.819 or Psychrobacter_cryohalolentis_S28_bc23__testmultiplegenomes.RAST.CDS.8 or Psychrobacter_cryohalolentis_S28_bc23__testmultiplegenomes.RAST.CDS.2405 or Psychrobacter_cryohalolentis_S28_bc23__testmultiplegenomes.RAST.CDS.418 or Psychrobacter_cryohalolentis_S28_bc23__testmultiplegenomes.RAST.CDS.1356 or Psychrobacter_cryohalolentis_S28_bc23__testmultiplegenomes.RAST.CDS.1136) or Psychrobacter_cryohalolentis_S28_bc23__testmultiplegenomes.RAST.CDS.1640

14. Lauroyl-CoA:acetyl-CoA C-acyltransferase (rxn06510_c0), EC 2.3.1.16
   Acetyl-CoA + Lauroyl-CoA <=> CoA + 3-Oxotetradecanoyl-CoA  (cytosol_0)
   Genes: (Psychrobacter_cryohalolentis_S28_bc23__testmultiplegenomes.RAST.CDS.302 or Psychrobacter_cryohalolentis_S28_bc23__testmultiplegenomes.RAST.CDS.1183 or Psychrobacter_cryohalolentis_S28_bc23__testmultiplegenomes.RAST.CDS.2404 or Psychrobacter_cryohalolentis_S28_bc23__testmultiplegenomes.RAST.CDS.1676) or (Psychrobacter_cryohalolentis_S28_bc23__testmultiplegenomes.RAST.CDS.1676 or Psychrobacter_cryohalolentis_S28_bc23__testmultiplegenomes.RAST.CDS.2404 or Psychrobacter_cryohalolentis_S28_bc23__testmultiplegenomes.RAST.CDS.302 or Psychrobacter_cryohalolentis_S28_bc23__testmultiplegenomes.RAST.CDS.1183)